Reactions with no subsystem in Slackia heliotrinireducens DSM 20476 (part 2 of 2)
Subsystem of . (ModelSEED/MicrobiomeNotebooks), a genome-scale metabolic model of Slackia heliotrinireducens DSM 20476. It holds 251 reactions and 235 genes.

123. murein D,D-carboxypeptidase (murein5p4p) (periplasm), EC 3.4.16.4
   H2O + two linked disacharide pentapeptide and tetrapeptide murein units (uncrosslinked, middle of chain) <-> D-Alanine + two linked disacharide tetrapeptide murein units (uncrosslinked, middle of chain)  (cytosol)
   Genes: LHPBBO_02740 or LHPBBO_05150 or LHPBBO_08995

124. murein D,D-carboxypeptidase (murein5px4p) (periplasm), EC 3.4.16.4
   H2O + two disacharide linked murein units, pentapeptide crosslinked tetrapeptide (A2pm->D-ala) (middle of chain) <-> D-Alanine + two disacharide linked murein units, tetrapeptide corsslinked tetrapeptide (A2pm->D-ala) (middle of chain)  (cytosol)
   Genes: LHPBBO_02740 or LHPBBO_05150 or LHPBBO_08995

125. murein D,D-endopeptidase (murein4px4p) (periplasm)
   H2O + two disacharide linked murein units, tetrapeptide corsslinked tetrapeptide (A2pm->D-ala) (middle of chain) <-> two linked disacharide tetrapeptide murein units (uncrosslinked, middle of chain)  (cytosol)
   Genes: LHPBBO_02740 or LHPBBO_05150 or LHPBBO_08995

126. 14-methyl-3-hydroxy-hexa-decanoyl-ACP hydro-lyase, EC 4.2.1.0
   14-methyl-3-hydroxy-hexa-decanoyl-ACP <-> H2O + 14-methyl-trans-hexa-dec-2-enoyl-ACP  (cytosol)
   Genes: LHPBBO_11290

127. aldehyde dehydrogenase (aminoacetaldehyde, NAD)
   H2O + NAD + Aminoacetaldehyde -> NADH + Glycine + 2 H+  (cytosol)
   Genes: LHPBBO_09075 or LHPBBO_14000

128. aminopeptidase, EC 3.4.13.18
   H2O + Ala-Leu -> L-Alanine + L-Leucine  (cytosol)
   Genes: LHPBBO_06430 or LHPBBO_07505 or LHPBBO_07935

129. isotetradecanoyl-lipoteichoic acid synthesis (n=24), linked, unsubstituted, EC 2.7.8.12
   24 CDPglycerol + Diglucosyl-1,2 diisotetradecanoylglycerol <-> 24 CMP + 24 H+ + Isotetradecanoyllipoteichoic acid (n=24), linked, unsubstituted  (cytosol)
   Genes: LHPBBO_04515

130. isotetradecanoyl-lipoteichoic acid synthesis (n=24), linked, glucose substituted, EC 2.4.1.52
   24 UDP-glucose + Isotetradecanoyllipoteichoic acid (n=24), linked, unsubstituted <-> 24 UDP + Isotetradecanoyllipoteichoic acid (n=24), linked, glucose substituted  (cytosol)
   Genes: LHPBBO_04495

131. isotetradecanoyl-lipoteichoic acid synthesis (n=24), linked, N-acetylglucosamine substituted, EC 2.7.8.-
   24 UDP-N-acetylglucosamine + Isotetradecanoyllipoteichoic acid (n=24), linked, unsubstituted <-> 24 UDP + Isotetradecanoyllipoteichoic acid (n=24), linked, N-acetyl-D-glucosamine  (cytosol)
   Genes: LHPBBO_04535

132. 15-methyl-3-hydroxy-hexa-decanoyl-ACP hydro-lyase, EC 4.2.1.0
   15-methyl-3-hydroxy-hexa-decanoyl-ACP <-> H2O + 15-methyl-trans-hexa-dec-2-enoyl-ACP  (cytosol)
   Genes: LHPBBO_11290

133. FACOAL170(anteiso), EC 6.2.1.3
   ATP + CoA + fa12 -> PPi + AMP + fa12coa  (cytosol)
   Genes: LHPBBO_00025 or LHPBBO_00620 or LHPBBO_03315 or LHPBBO_07205

134. polyphosphate kinase, EC 2.7.4.1
   ATP + Phosphate <-> ADP + PPi  (cytosol)
   Genes: LHPBBO_10990

135. dTDP-6-deoxy-L-mannose:NADP+ 4-oxidoreductase, EC 1.1.1.133
   NADP + GDP-L-rhamnose <-> NADPH + H+ + GDP-4-oxo-L-rhamnose  (cytosol)
   Genes: LHPBBO_05955

136. aldehyde dehydrogenase (glyoxylate, NAD)
   H2O + NAD + Glyoxalate <-> NADH + 2 H+ + Oxalate  (cytosol)
   Genes: LHPBBO_09075 or LHPBBO_14000

137. N-Acetyl-D-glucosamine(anhydrous)N-Acetylmuramyl-tripeptide amidase
   H2O + N-Acetyl-D-glucosamine(anhydrous)N-Acetylmuramyl-tripeptide <-> L-alanine-D-glutamate-meso-2,6-diaminoheptanedioate + N-Acetyl-D-glucosamine(anhydrous)N-Acetylmuramic acid  (cytosol)
   Genes: LHPBBO_00650 or LHPBBO_04190 or LHPBBO_12120

138. anhydrous-N-Acetylmuramyl-tripeptide amidase
   H2O + 1,6-anhydrous-N-Acetylmuramyl-tripeptide <-> L-alanine-D-glutamate-meso-2,6-diaminoheptanedioate + 1,6-anhydrous-N-Acetylmuramate  (cytosol)
   Genes: LHPBBO_00650 or LHPBBO_04190 or LHPBBO_12120

139. anhydrous-N-Acetylmuramyl-tetrapeptide amidase
   H2O + 1,6-anhydrous-N-Acetylmuramyl-tetrapeptide <-> L-alanine-D-glutamate-meso-2,6-diaminoheptanedioate-D-alanine + 1,6-anhydrous-N-Acetylmuramate  (cytosol)
   Genes: LHPBBO_00650 or LHPBBO_04190 or LHPBBO_12120

140. N-Acetyl-D-glucosamine(anhydrous)N-Acetylmuramyl-tetrapeptide amidase
   H2O + N-Acetyl-D-glucosamine(anhydrous)N-Acetylmuramyl-tetrapeptide <-> L-alanine-D-glutamate-meso-2,6-diaminoheptanedioate-D-alanine + N-Acetyl-D-glucosamine(anhydrous)N-Acetylmuramic acid  (cytosol)
   Genes: LHPBBO_00650 or LHPBBO_04190 or LHPBBO_12120

141. isohexadecanoyl-Diacylglycerol kinase, EC 2.7.1.107
   ATP + 1,2-Diisohexadecanoyl-sn-glycerol -> ADP + 1,2-diisohexadecanoyl-sn-glycerol 3-phosphate  (cytosol)
   Genes: LHPBBO_05860 or LHPBBO_06690

142. isohexadecanoyl-phosphatidate cytidylyltransferase, EC 2.7.7.41
   CTP + 1,2-diisohexadecanoyl-sn-glycerol 3-phosphate -> PPi + H+ + CDP-1,2-diisohexadecanoylglycerol  (cytosol)
   Genes: LHPBBO_00130

143. Lysophospholipase L2 (2-acylglycerophosphoglycerol, n-C14:1), EC 3.1.1.5
   H2O + 2-Acyl-sn-glycero-3-phosphoglycerol tetradec-7-enoyl -> H+ + Glycerophosphoglycerol + tetradecenoate  (cytosol)
   Genes: LHPBBO_01125 or LHPBBO_06275 or LHPBBO_07135

144. diacylglycerol kinase (n-C18:0), EC 2.7.1.107
   ATP + 1,2-Diacyl-sn-glycerol dioctadecanoyl -> ADP + 1,2-dioctadecanoyl-sn-glycerol 3-phosphate  (cytosol)
   Genes: LHPBBO_05860 or LHPBBO_06690

145. CDP-diacylglycerol synthetase (n-C18:0), EC 2.7.7.41
   CTP + 1,2-dioctadecanoyl-sn-glycerol 3-phosphate -> PPi + H+ + CDP-1,2-dioctadecanoylglycerol  (cytosol)
   Genes: LHPBBO_00130

146. Adenosine 3',5'-bisphosphate 3'-phosphohydrolase, EC 3.1.3.7
   H2O + Adenosine 3-5-bisphosphate -> Phosphate + AMP  (cytosol)
   Genes: LHPBBO_07170

147. NADH:hydrogen-peroxide oxidoreductase, EC 1.11.1.1
   NADH + H2O2 + H+ -> 2 H2O + NAD  (cytosol)
   Genes: LHPBBO_13550 and LHPBBO_13545 and LHPBBO_13545

148. 3-Phospho-D-glyceroyl phosphate phosphohydrolase, EC 3.6.1.7
   H2O + 1,3-Bisphospho-D-glycerate -> Phosphate + H+ + 3-Phosphoglycerate  (cytosol)
   Genes: LHPBBO_11575

149. 1-octadec-7-enoyl-sn-glycerol 3-phosphate O-acyltransferase (n-C18:1), EC 2.3.1.51
   H+ + Octadecenoyl-ACP + 1-octadec-11-enoyl-sn-glycerol 3-phosphate -> ACP + 1,2-dioctadec-11-enoyl-sn-glycerol 3-phosphate  (cytosol)
   Genes: LHPBBO_07030

150. isoheptadecanoyl-Diacylglycerol kinase, EC 2.7.1.107
   ATP + 1,2-Diisoheptadecanoyl-sn-glycerol <-> ADP + 1,2-diisoheptadecanoyl-sn-glycerol 3-phosphate  (cytosol)
   Genes: LHPBBO_05860 or LHPBBO_06690

151. isoheptadecanoyl-phosphatidate cytidylyltransferase, EC 2.7.7.41
   CTP + 1,2-diisoheptadecanoyl-sn-glycerol 3-phosphate -> PPi + H+ + CDP-1,2-diisoheptadecanoylglycerol  (cytosol)
   Genes: LHPBBO_00130

152. 3-hydroxyacyl-[acyl-carrier-protein] dehydratase (n-C18:0), EC 4.2.1.61
   R-3-Hydroxyoctadecanoyl-acyl-carrierprotein- <-> H2O + trans-octadec-2-enoyl-[acyl-carrier protein]  (cytosol)
   Genes: LHPBBO_11290

153. enoyl-[acyl-carrier-protein] reductase (NADH) (n-C18:0), EC 1.3.1.9
   NADH + H+ + trans-octadec-2-enoyl-[acyl-carrier protein] <-> NAD + Octadecanoyl-ACP  (cytosol)
   Genes: LHPBBO_11315

154. 10-methyl-3-hydroxy-dodecanoyl-ACP hydro-lyase, EC 4.2.1.0
   10-methyl-3-hydroxy-dodecanoyl-ACP <-> H2O + 10-methyl-trans-dodec-2-enoyl-ACP  (cytosol)
   Genes: LHPBBO_11290

155. 3-Oxooctodecanoyl-ACP:malonyl-[acyl-carrier-protein] C-acyltransferase (decarboxylating), EC 2.3.1.0
   hexadecanoyl-acp + Malonyl-acyl-carrierprotein- -> CO2 + ACP + 3-Oxooctodecanoyl-ACP  (cytosol)
   Genes: LHPBBO_11300

156. 3-Hydroxyoctodecanoyl-ACP:NADP+ oxidoreductase, EC 1.1.1.0
   NADPH + H+ + 3-Oxooctodecanoyl-ACP <-> NADP + 3-Hydroxyoctodecanoyl-ACP  (cytosol)
   Genes: LHPBBO_11305

157. trans-Octodec-2-enoyl-ACP hydro-lyase, EC 4.2.1.0
   3-Hydroxyoctodecanoyl-ACP <-> H2O + trans-Octodec-2-enoyl-ACP  (cytosol)
   Genes: LHPBBO_11290

158. anteisopentadecanoyl-Diacylglycerol kinase, EC 2.7.1.107
   ATP + 1,2-Dianteisopentadecanoyl-sn-glycerol <-> ADP + 1,2-dianteisopentadecanoyl-sn-glycerol 3-phosphate  (cytosol)
   Genes: LHPBBO_05860 or LHPBBO_06690

159. anteisopentadecanoyl-phosphatidate cytidylyltransferase, EC 2.7.7.41
   CTP + 1,2-dianteisopentadecanoyl-sn-glycerol 3-phosphate -> PPi + H+ + CDP-1,2-dianteisopentadecanoylglycerol  (cytosol)
   Genes: LHPBBO_00130

160. anteisopentadecanoyl-lipoteichoic acid synthesis (n=24), linked, unsubstituted, EC 2.7.8.12
   24 CDPglycerol + Diglucosyl-1,2 dianteisopentadecanoylglycerol <-> 24 CMP + 24 H+ + Anteisopentadecanoyllipoteichoic acid (n=24), linked, unsubstituted  (cytosol)
   Genes: LHPBBO_04515

161. anteisopentadecanoyl-lipoteichoic acid synthesis (n=24), linked, N-acetylglucosamine substituted, EC 2.7.8.-
   24 UDP-N-acetylglucosamine + Anteisopentadecanoyllipoteichoic acid (n=24), linked, unsubstituted <-> 24 UDP + Anteisopentadecanoyllipoteichoic acid (n=24), linked, N-acetyl-D-glucosamine  (cytosol)
   Genes: LHPBBO_04535

162. anteisoheptadecanoyl-lipoteichoic acid synthesis (n=24), linked, unsubstituted, EC 2.7.8.12
   24 CDPglycerol + Diglucosyl-1,2 dianteisoheptadecanoylglycerol <-> 24 CMP + 24 H+ + Anteisoheptadecanoyllipoteichoic acid (n=24), linked, unsubstituted  (cytosol)
   Genes: LHPBBO_04515

163. DNA synthesis
   0.516638 dATP + 0.516638 dCTP + 0.516638 dGTP + 0.516638 TTP -> DNA + 2.06655 PPi  (cytosol)
   Genes: LHPBBO_00200 and LHPBBO_10680 and (LHPBBO_01670 or LHPBBO_01830 or LHPBBO_11860 or LHPBBO_12155) and LHPBBO_11840 and LHPBBO_07155 and LHPBBO_11815 and LHPBBO_11820 and LHPBBO_07155 and LHPBBO_06820 and LHPBBO_11835 and LHPBBO_06735 and LHPBBO_03795 and LHPBBO_07055 and LHPBBO_06920 and LHPBBO_01230 and LHPBBO_07050

164. Lysophospholipase L2 (2-acylglycerophosphoethanolamine, n-C14:1), EC 3.1.1.5
   H2O + 2-Acyl-sn-glycero-3-phosphoethanolamine tetradec-7-enoyl -> H+ + Glycerophosphoethanolamine + tetradecenoate  (cytosol)
   Genes: LHPBBO_01125 or LHPBBO_06275 or LHPBBO_07135

165. FACOAL140(ISO), EC 6.2.1.3
   ATP + CoA + fa1 -> PPi + AMP + fa1coa  (cytosol)
   Genes: LHPBBO_00025 or LHPBBO_00620 or LHPBBO_03315 or LHPBBO_07205

166. PPTT, EC 2.5.1.-, 2.5.1.33
   Isopentenyldiphosphate + pendp -> PPi + H+ + all-trans-Hexaprenyl diphosphate  (cytosol)
   Genes: LHPBBO_01270

167. trans-hexaprenyltranstransferase, EC 2.5.1.-, 2.5.1.30
   Isopentenyldiphosphate + all-trans-Hexaprenyl diphosphate -> PPi + H+ + all-trans-Heptaprenyl diphosphate  (cytosol)
   Genes: LHPBBO_01270

168. FACOAL170(ISO), EC 6.2.1.3
   ATP + CoA + fa11 -> PPi + AMP + fa11coa  (cytosol)
   Genes: LHPBBO_00025 or LHPBBO_00620 or LHPBBO_03315 or LHPBBO_07205

169. isopentadecanoyl-lipoteichoic acid synthesis (n=24), linked, unsubstituted, EC 2.7.8.12
   24 CDPglycerol + Diglucosyl-1,2 diisopentadecanoylglycerol <-> 24 CMP + 24 H+ + Isopentadecanoyllipoteichoic acid (n=24), linked, unsubstituted  (cytosol)
   Genes: LHPBBO_04515

170. isopentadecanoyl-lipoteichoic acid synthesis (n=24), linked, N-acetylglucosamine substituted, EC 2.7.8.-
   24 UDP-N-acetylglucosamine + Isopentadecanoyllipoteichoic acid (n=24), linked, unsubstituted <-> 24 UDP + Isopentadecanoyllipoteichoic acid (n=24), linked, N-acetyl-D-glucosamine  (cytosol)
   Genes: LHPBBO_04535

171. Lysophospholipase L1 (2-acylglycerophosphoethanolamine, n-C18:0) (periplasm), EC 3.1.1.5
   H2O + H+ + L-2-Lysophosphatidylethanolamine -> Glycerophosphoethanolamine + ocdca  (cytosol)
   Genes: LHPBBO_01125 or LHPBBO_06275 or LHPBBO_07135

172. D-glucose-6-phosphate aldose-ketose-isomerase, EC 5.3.1.9
   D-glucose-6-phosphate <-> D-fructose-6-phosphate  (cytosol)
   Genes: LHPBBO_11605

173. diphosphate:D-fructose-6-phosphate 1-phosphotransferase, EC 2.7.1.90
   PPi + D-fructose-6-phosphate -> Phosphate + H+ + D-fructose-1,6-bisphosphate  (cytosol)

174. 4-methyl-3-hydroxy-hexanoyl-ACP hydro-lyase, EC 4.2.1.0
   4-methyl-3-hydroxy-hexanoyl-ACP <-> H2O + 4-methyl-trans-hex-2-enoyl-ACP  (cytosol)
   Genes: LHPBBO_11290

175. FACOAL150(ISO), EC 6.2.1.3
   ATP + CoA + fa3 -> PPi + AMP + fa3coa  (cytosol)
   Genes: LHPBBO_00025 or LHPBBO_00620 or LHPBBO_03315 or LHPBBO_07205

176. 3-Hydroxy-2-methylpropanoate:NAD+ oxidoreductase, EC 1.1.1.31
   NAD + 3-Hydroxyisobutyrate <-> NADH + H+ + 3-Oxo-2-methylpropanoate  (cytosol)
   Genes: LHPBBO_00990

177. Dihydrolipoamide:NAD+ oxidoreductase, EC 1.8.1.4
   NAD + Dihydrolipoamide <-> NADH + H+ + Lipoamide  (cytosol)
   Genes: LHPBBO_04950

178. Lysophospholipase L2 (2-acylglycerophosphotidate, n-C14:1), EC 3.1.1.5
   H2O + 2-tetradec-7-enoyl-sn-glycerol 3-phosphate -> 2 H+ + Glycerol-3-phosphate + tetradecenoate  (cytosol)
   Genes: LHPBBO_01125 or LHPBBO_06275 or LHPBBO_07135

179. murein D,D-endopeptidase (murein4px4px4p) (periplasm)
   H2O + three disacharide linked murein units (tetrapeptide crosslinked tetrapeptide (A2pm->D-ala) & tetrapeptide corsslinked tetrapeptide (A2pm->D-ala)) (middle of chain) <-> three disacharide linked murein units (tetrapeptide crosslinked tetrapeptide (A2pm->D-ala), one uncrosslinked tetrapaptide) (middle of chain)  (cytosol)
   Genes: LHPBBO_02740 or LHPBBO_05150 or LHPBBO_08995

180. diacylglycerol kinase (n-C12:0), EC 2.7.1.107
   ATP + 1,2-Diacyl-sn-glycerol didodecanoyl -> ADP + 1,2-didodecanoyl-sn-glycerol 3-phosphate  (cytosol)
   Genes: LHPBBO_05860 or LHPBBO_06690

181. CDP-diacylglycerol synthetase (n-C12:0), EC 2.7.7.41
   CTP + 1,2-didodecanoyl-sn-glycerol 3-phosphate -> PPi + H+ + CDP-1,2-didodecanoylglycerol  (cytosol)
   Genes: LHPBBO_00130

182. myristoyl-lipoteichoic acid synthesis (n=24), linked, unsubstituted, EC 2.7.8.12
   24 CDPglycerol + Diglucosyl-1,2 dimyristoylglycerol <-> 24 CMP + 24 H+ + Myristoyllipoteichoic acid (n=24), linked, unsubstituted  (cytosol)
   Genes: LHPBBO_04515

183. myristoyl-lipoteichoic acid synthesis (n=24), linked, glucose substituted, EC 2.4.1.52
   24 UDP-glucose + Myristoyllipoteichoic acid (n=24), linked, unsubstituted <-> 24 UDP + Myristoyllipoteichoic acid (n=24), linked, glucose substituted  (cytosol)
   Genes: LHPBBO_04495

184. myristoyl-lipoteichoic acid synthesis (n=24), linked, N-acetylglucosamine substituted, EC 2.7.8.-
   24 UDP-N-acetylglucosamine + Myristoyllipoteichoic acid (n=24), linked, unsubstituted <-> 24 UDP + Myristoyllipoteichoic acid (n=24), linked, N-acetyl-D-glucosamine  (cytosol)
   Genes: LHPBBO_04535

185. Undecaprenyl-diphospho-N-acetylmuramoyl-(N-acetylglucosamine)-, EC 6.3.1.2
   ATP + NH3 + Undecaprenyl-diphospho-N-acetylmuramoyl--N-acetylglucosamine-L-ala-D-glu-meso-2-6-diaminopimeloyl-D-ala-D-ala -> ADP + Phosphate + H+ + Undecaprenyl-diphospho-N-acetylmuramoyl-(N-acetylglucosamine)-L-alanyl-D-glutaminyl-meso-2,6-diaminopimeloyl-D-alanyl-D-alanine  (cytosol)
   Genes: LHPBBO_01970

186. Peptidoglycan subunit synthesis
   Undecaprenyl-diphospho-N-acetylmuramoyl--N-acetylglucosamine-L-ala-D-glu-meso-2-6-diaminopimeloyl-D-ala-D-ala + Peptidoglycan polymer (n-1 subunits) <-> Bactoprenyl diphosphate + Peptidoglycan polymer (n subunits)  (cytosol)
   Genes: LHPBBO_07690

187. CDP-glycerol:poly(glycerophosphate) glycerophosphotransferase, EC 2.7.8.12
   45 CDPglycerol + N-Acetyl-beta-D-mannosaminyl-1,4-N-acetyl-D- glucosaminyldiphosphoundecaprenol <-> 45 CMP + 45 H+ + Prenol-45n teichoic acid  (cytosol)
   Genes: LHPBBO_04515

188. Poly(glycerol-phosphate) alpha-glucosyltransferase, EC 2.4.1.52
   45 UDP-glucose + Prenol-45n teichoic acid <-> 45 UDP + Prenol-45n teichoic acid-glucose substituted  (cytosol)
   Genes: LHPBBO_04495

189. Teichoic acid (glucose substituted) export, EC 3.6.3.40
   Prenol-45n teichoic acid-glucose substituted + Peptidoglycan polymer (n-1 subunits) <-> H+ + Undecaprenylphosphate + glycerol teichoic acid (n=45), linked, glucose substituted  (cytosol)
   Genes: LHPBBO_04525 and LHPBBO_04530

190. Teichoic acid (unsubstituted) export, EC 3.6.3.40
   Prenol-45n teichoic acid + Peptidoglycan polymer (n-1 subunits) <-> H+ + Undecaprenylphosphate + glycerol teichoic acid (n=45), linked, unsubstituted  (cytosol)
   Genes: LHPBBO_04525 and LHPBBO_04530

191. Teichoic acid (D-alanine substituted) export, EC 3.6.3.40
   Prenol-45n teichoic acid-alanine substituted + Peptidoglycan polymer (n-1 subunits) <-> H+ + Undecaprenylphosphate + glycerol teichoic acid (n=45), linked, D-ala substituted  (cytosol)
   Genes: LHPBBO_04525 and LHPBBO_04530

192. mRNA synthesis
   0.400316 CTP + 0.645033 GTP + 0.432248 UTP + 0.524271 ATP -> mRNA + 2.00187 PPi  (cytosol)
   Genes: LHPBBO_07185 and (LHPBBO_00815 or LHPBBO_07150) and (LHPBBO_01955 or LHPBBO_01960) and (LHPBBO_07370 or LHPBBO_09165) and LHPBBO_02055 and LHPBBO_06825

193. 3-hydroxyacyl-[acyl-carrier-protein] dehydratase (n-C14:1), EC 4.2.1.61
   (R)-3-hydroxy-cis-myristol-7-eoyl-[acyl-carrier protein] <-> H2O + trans-3-cis-7-myristoleoyl-[acyl-carrier protein]  (cytosol)
   Genes: LHPBBO_11290

194. palmitoyl-lipoteichoic acid synthesis (n=24), linked, unsubstituted, EC 2.7.8.12
   24 CDPglycerol + Diglucosyl-1,2 dipalmitoylglycerol <-> 24 CMP + 24 H+ + Palmitoyllipoteichoic acid (n=24), linked, unsubstituted  (cytosol)
   Genes: LHPBBO_04515

195. palmitoyl-lipoteichoic acid synthesis (n=24), linked, glucose substituted, EC 2.4.1.52
   24 UDP-glucose + Palmitoyllipoteichoic acid (n=24), linked, unsubstituted <-> 24 UDP + Palmitoyllipoteichoic acid (n=24), linked, glucose substituted  (cytosol)
   Genes: LHPBBO_04495

196. palmitoyl-lipoteichoic acid synthesis (n=24), linked, N-acetylglucosamine substituted, EC 2.7.8.-
   24 UDP-N-acetylglucosamine + Palmitoyllipoteichoic acid (n=24), linked, unsubstituted <-> 24 UDP + Palmitoyllipoteichoic acid (n=24), linked, N-acetyl-D-glucosamine  (cytosol)
   Genes: LHPBBO_04535

197. Cystathionine L-homocysteine-lyase (deaminating), EC 4.4.1.8
   H2O + Cystathionine -> NH3 + Pyruvate + Homocysteine  (cytosol)
   Genes: LHPBBO_06540

198. 2-Acetolactate pyruvate-lyase (carboxylating), EC 2.2.1.6
   Pyruvate + 2-Hydroxyethyl-ThPP -> ALCTT + TPP  (cytosol)

199. Cobalt-precorrin-2 C(20)-methyltransferase, EC 2.1.1.151
   S-Adenosyl-L-methionine + 2 H+ + Cobalt-precorrin 2 <-> S-Adenosyl-homocysteine + Cobalt-precorrin 3  (cytosol)
   Genes: LHPBBO_13665

200. isotetradecanoyl-Diacylglycerol kinase, EC 2.7.1.107
   ATP + 1,2-Diisotetradecanoyl-sn-glycerol <-> ADP + 1,2-diisotetradecanoyl-sn-glycerol 3-phosphate  (cytosol)
   Genes: LHPBBO_05860 or LHPBBO_06690

201. isotetradecanoyl-phosphatidate cytidylyltransferase, EC 2.7.7.41
   CTP + 1,2-diisotetradecanoyl-sn-glycerol 3-phosphate -> PPi + H+ + CDP-1,2-diisotetradecanoylglycerol  (cytosol)
   Genes: LHPBBO_00130

202. polyphosphate kinase, EC 2.7.4.1
   ATP + PPi + H+ <-> ADP + Triphosphate  (cytosol)
   Genes: LHPBBO_10990

203. adenylate kinase (Inorganic triphosphate)
   AMP + Triphosphate <-> ADP + PPi  (cytosol)
   Genes: LHPBBO_00305

204. Nucleoside triphosphate pyrophosphorylase (dttp), EC 3.6.1.-
   H2O + TTP -> PPi + 2 H+ + dTMP  (cytosol)
   Genes: LHPBBO_11545

205. diacylglycerol kinase (n-C14:0), EC 2.7.1.107
   ATP + 1,2-Diacyl-sn-glycerol ditetradecanoyl -> ADP + 1,2-ditetradecanoyl-sn-glycerol 3-phosphate  (cytosol)
   Genes: LHPBBO_05860 or LHPBBO_06690

206. aldose reductase (acetol)
   NADH + H+ + Acetol <-> NAD + (R)-1,2-Propanediol  (cytosol)
   Genes: LHPBBO_12495

207. diacylglycerol kinase (n-C16:1), EC 2.7.1.107
   ATP + 1,2-Diacyl-sn-glycerol dihexadec-9-enoyl -> ADP + 1,2-dihexadec-9-enoyl-sn-glycerol 3-phosphate  (cytosol)
   Genes: LHPBBO_05860 or LHPBBO_06690

208. CDP-diacylglycerol synthetase (n-C16:1), EC 2.7.7.41
   CTP + 1,2-dihexadec-9-enoyl-sn-glycerol 3-phosphate -> PPi + H+ + CDP-1,2-dihexadec-9-enoylglycerol  (cytosol)
   Genes: LHPBBO_00130

209. [c0], EC 1.17.98.3
   Formate + 2 H+ + Oxidized-Factor-F420 <-> CO2 + Reduced-Factor-F420  (cytosol)
   Genes: LHPBBO_03005

210. trans,trans,cis-geranylgeranyl-diphosphate:isopentenyl-diphosphategeranylgeranylcistransferase, EC 2.5.1.-, 2.5.1.31
   Isopentenyldiphosphate + trans,trans,cis-Geranylgeranyl diphosphate -> PPi + H+ + ditrans,dicis-Pentaprenyl diphosphate  (cytosol)
   Genes: LHPBBO_00125

211. ditrans,dicis-pentaprenyl-diphosphate:isopentenyl-diphosphatepentaprenylcistransferase, EC 2.5.1.-, 2.5.1.31
   Isopentenyldiphosphate + ditrans,dicis-Pentaprenyl diphosphate -> PPi + H+ + ditrans,tricis-Hexaprenyl diphosphate  (cytosol)
   Genes: LHPBBO_00125

212. ditrans,tricis-hexaprenyl-diphosphate:isopentenyl-diphosphatehexaprenylcistransferase, EC 2.5.1.-, 2.5.1.31
   Isopentenyldiphosphate + ditrans,tricis-Hexaprenyl diphosphate -> PPi + H+ + ditrans,tetracis-Heptaprenyl diphosphate  (cytosol)
   Genes: LHPBBO_00125

213. ditrans,tetracis-heptaprenyl-diphosphate:isopentenyl-diphosphateheptaprenylcistransferase, EC 2.5.1.-, 2.5.1.31
   Isopentenyldiphosphate + ditrans,tetracis-Heptaprenyl diphosphate -> PPi + H+ + ditrans,pentacis-Octaprenyl diphosphate  (cytosol)
   Genes: LHPBBO_00125

214. ditrans,pentacis-octaprenyl-diphosphate:isopentenyl-diphosphateoctaprenylcistransferase, EC 2.5.1.-, 2.5.1.31
   Isopentenyldiphosphate + ditrans,pentacis-Octaprenyl diphosphate -> PPi + H+ + ditrans,hexacis-Nonaprenyl diphosphate  (cytosol)
   Genes: LHPBBO_00125

215. ditrans,hexacis-nonaprenyl-diphosphate:isopentenyl-diphosphatenonaprenylcistransferase, EC 2.5.1.-, 2.5.1.31
   Isopentenyldiphosphate + ditrans,hexacis-Nonaprenyl diphosphate -> PPi + H+ + all trans Decaprenyl diphosphate  (cytosol)
   Genes: LHPBBO_00125

216. di-trans,poly-cis-decaprenyl-diphosphate:isopentenyl-diphosphate undecaprenylcistransferase, EC 2.5.1.-, 2.5.1.31
   Isopentenyldiphosphate + all trans Decaprenyl diphosphate -> PPi + H+ + Bactoprenyl diphosphate  (cytosol)
   Genes: LHPBBO_00125

217. sul00008_c
   L-Lactate + DsrC-disulfide-form -> DsrC-L-Cysteine + Pyruvate  (cytosol)
   Genes: LHPBBO_09090 and LHPBBO_09085

218. rxn04132
   H2O + 5-Hydroxyisourate -> CO2 + H+ + (R)-Allantoin  (cytosol)

219. ATP aminohydrolase, EC 3.5.4.18
   H2O + ATP + H+ -> NH3 + ITP  (cytosol)

220. rxn04133
   H2O + 5-Hydroxyisourate -> CO2 + H+ + Allantoin  (cytosol)

221. RXN-13329
   NH3 + Glyoxalate -> H2O + Iminoglycine  (cytosol)

222. enterobactin Fe(III) binding (spontaneous)
   Enterobactin + fe3 <-> Fe-enterochlin  (extracellular)

223. 2C-methyl-D-erythritol 2,4 cyclodiphosphate dehydratase
   NADH + H+ + 2-C-methyl-D-erythritol2-4-cyclodiphosphate -> H2O + NAD + 1-Hydroxy-2-methyl-2-butenyl 4-diphosphate  (cytosol)

224. 3-isopropylmalate dehydrogenase
   NAD + 2-Isopropylmalate -> NADH + CO2 + 4MOP  (cytosol)

225. NCAIR synthetase and NCAIR mutase
   ATP + H2CO3 + AIR -> ADP + Phosphate + H+ + 5'-Phosphoribosyl-4-carboxy-5-aminoimidazole  (cytosol)

226. sulfoethylcysteine synthase
   NADH + H+ + 2-(sulfomethyl)thiazolidine-4-carboxylic acid -> NAD + sulfoethylcysteine  (cytosol)

227. (1R,2S)-1-hydroxybutane-1,2,4-tricarboxylate:NAD+ oxidoreductase (decarboxylating), EC 1.1.1.155, 1.1.1.87
   Homoisocitrate + NAD -> Oxaloglutarate + NADH + H+  (cytosol)

228. (1R,2S)-1-hydroxybutane-1,2,4-tricarboxylate:NAD+ oxidoreductase (decarboxylating), EC 1.1.1.87
   H+ + Oxaloglutarate -> CO2 + 2-Oxoadipate  (cytosol)

229. 7,8-didemethyl-8-hydroxy-5-deazariboflavin synthetase
   H2O + 2 NADP + p-hydroxyphenylpyruvate + 4--1-D-Ribitylamino-5-aminouracil -> 7,8-didemethyl-8-hydroxy-5-deazariboflavin + 2 NADPH + NH3 + 2 H+ + Oxalate  (cytosol)

230. threo-iso(homo)3citrate dehydrogenase
   NAD + (-)threo-iso(homo)3citrate -> 2-oxooctanedioic acid + NADH + CO2  (cytosol)

231. alpha-ketosubmerate decarboxylase
   H+ + 2-oxooctanedioic acid -> CO2 + 7-oxoheptanoic acid  (cytosol)

232. 2-phospho-L-lactate synthase
   GTP + L-Lactate -> GDP + H+ + 2-phospho-L-lactate  (cytosol)

233. LPPG synthetase
   2-phospho-L-lactate + GTP -> lactyl-(2)-diphospho-(5')-guanosine + PPi  (cytosol)

234. threo-iso(homo)2citrate dehydrogenase
   NAD + (-)threo-iso(homo)2citrate -> NADH + CO2 + 2-oxoheptanedioic acid  (cytosol)

235. alpha-ketopimelate:CoA ligase
   2-oxoheptanedioic acid + H2O + Acetyl-CoA -> (R)-(homo)3citrate + CoA + H+  (cytosol)

236. O3-acetyl-L-serine:thiosulfate 2-amino-2-carboxyethyltransferase (reducing, L-cysteine-forming), EC 2.5.1.47, 2.5.1.49
   H2S2O3 + O-Acetyl-L-serine + trdrd -> Acetate + H+ + Sulfite + L-Cysteine + trdox  (cytosol)
   Genes: LHPBBO_00580 or LHPBBO_09455

237. acetyl-phosphate ammonia:thioredoxin disulfide oxidoreductase(glycine-forming), EC 1.21.4.2
   H2O + NH3 + Acetylphosphate + trdox -> Phosphate + Glycine + H+ + trdrd  (cytosol)
   Genes: (LHPBBO_01160 or LHPBBO_13470) and (LHPBBO_01165 or LHPBBO_13475) and (LHPBBO_01160 or LHPBBO_13470)

238. peptide-methionine:thioredoxin-disulfide S-oxidoreductase, EC 1.8.4.12
   H2O + trdox + Peptide-L-methionine <-> trdrd + Peptide-L-methionine (R)-S-oxide  (cytosol)
   Genes: LHPBBO_09105

239. hydrogen peroxide reductase (thioredoxin), EC 1.11.1.-
   H2O2 + trdrd -> 2 H2O + trdox  (cytosol)
   Genes: LHPBBO_11410

240. biotin-carboxyl-carrier-protein:carbon-dioxide ligase (ADP-forming), EC 6.3.4.14
   ATP + H2CO3 + Holo-[carboxylase] -> ADP + Phosphate + H+ + Carboxybiotin-carboxyl-carrier protein  (cytosol)
   Genes: LHPBBO_11295 and (LHPBBO_07875 or LHPBBO_11285)

241. Acetyl-CoA:carbon-dioxide ligase (ADP-forming), EC 6.4.1.2
   Acetyl-CoA + Carboxybiotin-carboxyl-carrier protein -> Malonyl-CoA + Holo-[carboxylase]  (cytosol)
   Genes: LHPBBO_11280 and LHPBBO_11275

242. NADH dehydrogenase (menaquinone-8 & 0 protons), EC 1.6.5.3
   NADH + H+ + Menaquinone 8 -> NAD + Menaquinol 8  (cytosol)
   Genes: LHPBBO_03600

243. fumarate reductase, EC 1.3.99.1
   Fumarate + Menaquinol 8 <-> Succinate + Menaquinone 8  (cytosol)
   Genes: ((LHPBBO_09905 or LHPBBO_12635) and (LHPBBO_09910 or LHPBBO_12630)) or LHPBBO_00605 or LHPBBO_05525 or LHPBBO_08190 or LHPBBO_10585

244. fumarate reductase, EC 1.3.99.1
   Fumarate + 2-Demethylmenaquinol 8 <-> Succinate + 2-Demethylmenaquinone 8  (cytosol)
   Genes: ((LHPBBO_09905 or LHPBBO_12635) and (LHPBBO_09910 or LHPBBO_12630)) or LHPBBO_00605 or LHPBBO_05525 or LHPBBO_08190 or LHPBBO_10585

245. quinone reductase, EC 1.6.5.2, 1.6.5.3
   NADH + H+ + 2-Demethylmenaquinone 8 -> NAD + 2-Demethylmenaquinol 8  (cytosol)
   Genes: LHPBBO_03600

246. Trimethylamine N-oxide reductase (demethylmenaquinol 8)
   H+ + (CH3)3NO + 2-Demethylmenaquinol 8 <-> H2O + (CH3)3N + 2-Demethylmenaquinone 8  (cytosol)
   Genes: (LHPBBO_00545 or LHPBBO_03455 or LHPBBO_08425 or LHPBBO_08780 or LHPBBO_12435 or LHPBBO_13800) and (LHPBBO_00550 or LHPBBO_02655 or LHPBBO_03450 or LHPBBO_03485 or LHPBBO_08200 or LHPBBO_08435 or LHPBBO_08440 or LHPBBO_08785 or LHPBBO_09325 or LHPBBO_09685 or LHPBBO_10295 or LHPBBO_12310 or LHPBBO_12470 or LHPBBO_13805 or LHPBBO_13810) and (LHPBBO_06225 or LHPBBO_08205 or LHPBBO_08445 or LHPBBO_09690 or LHPBBO_11530 or LHPBBO_11535 or LHPBBO_12315 or LHPBBO_12475 or LHPBBO_13815)

247. Dimethyl sulfoxide reductase (Demethylmenaquinol 8)
   DMSO + 2-Demethylmenaquinol 8 <-> H2O + Methyl sulfide + 2-Demethylmenaquinone 8  (cytosol)
   Genes: (LHPBBO_00545 or LHPBBO_03455 or LHPBBO_08425 or LHPBBO_08780 or LHPBBO_12435 or LHPBBO_13800) and (LHPBBO_00550 or LHPBBO_02655 or LHPBBO_03450 or LHPBBO_03485 or LHPBBO_08200 or LHPBBO_08435 or LHPBBO_08440 or LHPBBO_08785 or LHPBBO_09325 or LHPBBO_09685 or LHPBBO_10295 or LHPBBO_12310 or LHPBBO_12470 or LHPBBO_13805 or LHPBBO_13810) and (LHPBBO_06225 or LHPBBO_08205 or LHPBBO_08445 or LHPBBO_09690 or LHPBBO_11530 or LHPBBO_11535 or LHPBBO_12315 or LHPBBO_12475 or LHPBBO_13815)

248. Dimethyl sulfoxide reductase (Menaquinol 8)
   DMSO + Menaquinol 8 <-> H2O + Methyl sulfide + Menaquinone 8  (cytosol)
   Genes: (LHPBBO_00545 or LHPBBO_03455 or LHPBBO_08425 or LHPBBO_08780 or LHPBBO_12435 or LHPBBO_13800) and (LHPBBO_00550 or LHPBBO_02655 or LHPBBO_03450 or LHPBBO_03485 or LHPBBO_08200 or LHPBBO_08435 or LHPBBO_08440 or LHPBBO_08785 or LHPBBO_09325 or LHPBBO_09685 or LHPBBO_10295 or LHPBBO_12310 or LHPBBO_12470 or LHPBBO_13805 or LHPBBO_13810) and (LHPBBO_06225 or LHPBBO_08205 or LHPBBO_08445 or LHPBBO_09690 or LHPBBO_11530 or LHPBBO_11535 or LHPBBO_12315 or LHPBBO_12475 or LHPBBO_13815)

249. dihydroorotic acid (menaquinone-8), EC 1.3.3.1
   S-Dihydroorotate + Menaquinone 8 -> Orotate + Menaquinol 8  (cytosol)
   Genes: LHPBBO_05930

250. 3-(indol-3-yl)pyruvate:ferredoxin oxidoreductase (decarboxylating,CoA-indole-acetylating), EC 1.2.7.8
   CoA + Indolepyruvate + Oxidizedferredoxin <-> CO2 + S-2-(Indol-3-yl)acetyl-CoA + Reducedferredoxin  (cytosol)
   Genes: (LHPBBO_05140 or LHPBBO_12350) and (LHPBBO_05135 or LHPBBO_12355)

251. hydrogen:ferredoxin oxidoreductase, EC 1.12.7.2, 1.12.99.-
   2 H+ + 2 Reducedferredoxin <-> 2 Oxidizedferredoxin + H2  (cytosol)
   Genes: LHPBBO_03620 or (LHPBBO_05170 and LHPBBO_05185 and LHPBBO_05190 and LHPBBO_05175 and LHPBBO_05180 and LHPBBO_05190)